Cyanoamino acid metabolism in Helicobacter pylori (strain India7)
Subsystem of Path2Models BMID000000142731, a genome-scale metabolic model of Helicobacter pylori (strain India7). It holds 6 reactions and 4 genes.
The model assigns no subsystems; reactions are grouped by the KEGG pathway of their KEGG reaction, so a group may be only a fragment of its pathway. Arrows are two-way because the pipeline did not curate directions.

reaction | equation | compartment | EC | gene rule | PMID
5,10-Methylenetetrahydrofolate:glycine hydroxymethyltransferase | (6R)-5,10-methylenetetrahydrofolate + H2O + glycine ⇌ L-serine + (6S)-5,6,7,8-tetrahydrofolate | intracellular | 2.1.2.1 | HPIN_06220 | -
(5-Glutamyl)-peptide:amino-acid 5-glutamyltransferase | H2O + gamma-Glutamyl-beta-cyanoalanine ⇌ H(+) + 3-cyano-L-alaninate + L-glutamate | intracellular | 2.3.2.2 | HPIN_05545 | -
gamma-Glutamyl-beta-aminopropiononitrile amidohydrolase | H2O + gamma-glutamyl-beta-aminopropiononitrile ⇌ β-aminopropionitrile + L-glutamate | intracellular | 2.3.2.2 | HPIN_05545 | -
Formamide amidohydrolase | formamide + H2O ⇌ NH4(+) + formate | intracellular | 3.5.1.49 | HPIN_06535 | -
L-Asparagine amidohydrolase | NH4(+) + L-aspartate(1-) ⇌ L-asparagine zwitterion + H2O | intracellular | 3.5.1.1, 3.5.1.38, 3.5.5.4 | HPIN_03025 | -
L-aspartate:ammonia ligase (AMP-forming) | H(+) + diphosphate(3-) + AMP + L-asparagine zwitterion ⇌ NH4(+) + ATP + L-aspartate(1-) | intracellular | 6.3.1.1, 6.3.5.4 | HPIN_03025 | -

Genes: HPIN_03025, HPIN_06220, HPIN_05545, HPIN_06535